1496.5999.PATRIC.KEGGprot.bhi (csbl/cdifficile_diet_interactions): Transport
Organism: an organism or community that the file does not name
41 reactions.
The model file names no subsystems; reactions are grouped by the subsystem or pathway that their identifiers have in BiGG, VMH, KEGG or MetaCyc, so a group may be only a fragment of its pathway.

1. Chloride/Proton Antiport (rxn08233_c)
   2 Cl- [extracellular] + H+ [extracellular] <=> H+ [cytosol] + 2 Cl- [cytosol]

2. D-Glucose 6-phosphate transport via proton symport (rxn12575_c)
   D-glucose-6-phosphate [extracellular] + H+ [extracellular] <=> H+ [cytosol] + D-glucose-6-phosphate [cytosol]

3. Glucose-6-phosphate transport via phosphate antiport (periplasm) (rxn08569_c)
   2 Phosphate [extracellular] + D-glucose-6-phosphate [extracellular] <=> 2 Phosphate [cytosol] + D-glucose-6-phosphate [cytosol]

4. cytosine transport via diffusion (extracellular to periplasm) (rxn08267_c)
   Cytosine [extracellular] <=> Cytosine [cytosol]

5. RXN0-5267.cp (rxn26298_c)
   4 H+ [extracellular] <=> 4 H+ [cytosol]

6. magnesium transport in/out via permease (no H+) (rxn05616_c), EC 1.A.35.-.-
   Mg [extracellular] <=> Mg [cytosol]

7. tryptophan uptake (rxn05222_c)
   L-Tryptophan [extracellular] <=> L-Tryptophan [cytosol]

8. Riboflavin permease (rxn05224_c)
   Riboflavin [extracellular] <=> Riboflavin [cytosol]

9. L-lysine transport via diffusion (extracellular to periplasm) (rxn08856_c)
   L-Lysine [extracellular] <=> L-Lysine [cytosol]

10. Hypoxanthine transport via diffusion (extracellular to periplasm) (rxn08737_c)
   HYXN [extracellular] <=> HYXN [cytosol]

11. calcium (Ca+2) transport via diffusion (extracellular to periplasm) (rxn08186_c)
   Ca2+ [extracellular] <=> Ca2+ [cytosol]

12. Folate Transport (Plasma Membrane) (rxn29888_c)
   Folate [extracellular] <=> Folate [cytosol]

13. nitrite Reductase (Ubiquinole-8, periplasm) (rxn09018_c)
   Nitrite [extracellular] + 3 Ubiquinol-8 [extracellular] + H+ [extracellular] => 2 H2O [cytosol] + NH3 [cytosol] + 3 Ubiquinone-8 [cytosol]

14. Trans-Rxnbwi-115454.Ce (rxn28594_c)
   Sucrose [extracellular] <=> Sucrose [cytosol]

15. Cotransport of L-phenylalanine and H+ (rxn40745_c)
   2 L-Phenylalanine [extracellular] + 2 H+ [extracellular] <=> 2 L-Phenylalanine [cytosol] + 2 H+ [cytosol]

16. Trans-Rxnbwi-115362.Ce.Maizeexp.Val_Val (rxn05245_c)
   L-Valine [extracellular] <=> L-Valine [cytosol]

17. L-arginine transport via diffusion (extracellular to periplasm) (rxn08155_c)
   L-Arginine [extracellular] <=> L-Arginine [cytosol]

18. sodium independent glutamine/arginine exchange (rxn27379_c)
   L-Arginine [extracellular] + L-Glutamine [extracellular] <=> L-Arginine [cytosol] + L-Glutamine [cytosol]

19. Nicotinamide Transport (rxn10867_c)
   Nicotinamide [extracellular] <=> Nicotinamide [cytosol]

20. L-isoleucine transport via diffusion (extracellular to periplasm) (rxn08747_c)
   L-Isoleucine [extracellular] <=> L-Isoleucine [cytosol]

21. sulfate transport exchange via proton symport (rxn10604_c)
   Sulfite [extracellular] + H+ [extracellular] <=> H+ [cytosol] + Sulfite [cytosol]

22. Trithionate Reductase (rxn30532_c)
   Trithionate [extracellular] + Ubiquinol-8 [extracellular] <=> Sulfite [cytosol] + H2S2O3 [cytosol] + Ubiquinone-8 [cytosol]

23. L-tyrosine transport via diffusion (extracellular to periplasm) (rxn09339_c)
   L-Tyrosine [extracellular] <=> L-Tyrosine [cytosol]

24. TRANS-RXN0-240.cp (rxn29122_c)
   BIOT [extracellular] <=> BIOT [cytosol]

25. manganese transport in via permease (no H+) (rxn08947_c)
   Mn2+ [extracellular] <=> Mn2+ [cytosol]

26. sodium proton antiporter (H:NA is 1.5) (periplasm) (rxn08982_c)
   3 H+ [extracellular] + 2 Na+ [extracellular] <=> 3 H+ [cytosol] + 2 Na+ [cytosol]

27. Cotransport of L-methionine and H+ (rxn47471_c)
   2 L-Methionine [extracellular] + 2 H+ [extracellular] <=> 2 L-Methionine [cytosol] + 2 H+ [cytosol]

28. Cotransport of L-leucine and H+ (rxn46214_c)
   2 H+ [extracellular] + 2 L-Leucine [extracellular] <=> 2 H+ [cytosol] + 2 L-Leucine [cytosol]

29. Vitamin B6 Transport (Plasma Membrane) (rxn13097_c)
   Pyridoxol [extracellular] <=> Pyridoxol [cytosol]

30. cobalt (Co+2) transport via diffusion (extracellular to periplasm) (rxn08241_c)
   Co2+ [extracellular] <=> Co2+ [cytosol]

31. Pantothenate transport via diffusion (extracellular to periplasm) (rxn09166_c)
   PAN [extracellular] <=> PAN [cytosol]

32. Cotransport of L-histidine and H+ (rxn44825_c)
   2 H+ [extracellular] + 2 L-Histidine [extracellular] <=> 2 H+ [cytosol] + 2 L-Histidine [cytosol]

33. - (rxn32502_c)
   L-Glutamate [extracellular] + L-Proline [extracellular] <=> L-Glutamate [cytosol] + L-Proline [cytosol]

34. Aspartate-glutamate transporter (rxn13231_c)
   L-Glutamate [extracellular] + L-Aspartate [extracellular] <=> L-Glutamate [cytosol] + L-Aspartate [cytosol]

35. Trans-Rxnbwi-115637.Ce.Maizeexp.Asn_Asn (rxn05508_c)
   H+ [extracellular] + L-Asparagine [extracellular] <=> H+ [cytosol] + L-Asparagine [cytosol]

36. Cotransport of L-cysteine and H+ (rxn47074_c)
   2 H+ [extracellular] + 2 L-Cysteine [extracellular] <=> 2 H+ [cytosol] + 2 L-Cysteine [cytosol]

37. Cotransport of L-alanine and H+ (rxn47859_c)
   2 L-Alanine [extracellular] + 2 H+ [extracellular] <=> 2 L-Alanine [cytosol] + 2 H+ [cytosol]

38. D-Glucose Transport Via Pep:Pyr Pts (rxn05226_c)
   D-Glucose [extracellular] + Phosphoenolpyruvate [cytosol] => Pyruvate [cytosol] + D-glucose-6-phosphate [cytosol]

39. Cotransport of L-glycine and H+ (rxn42058_c)
   2 Glycine [extracellular] + 2 H+ [extracellular] <=> 2 Glycine [cytosol] + 2 H+ [cytosol]

40. Cotransport of L-serine and H+ (rxn42988_c)
   2 L-Serine [extracellular] + 2 H+ [extracellular] <=> 2 L-Serine [cytosol] + 2 H+ [cytosol]

41. L-threonine transport via diffusion (extracellular to periplasm) (rxn09307_c)
   L-Threonine [extracellular] <=> L-Threonine [cytosol]